Cardiolipin Biosynthesis CL(i-15:0/i-20:0/i-20:0/a-25:0) (PW615668)

Organism: Bos taurus
Category: Metabolic
Propagated by homology from PW502656

Description
Cardiolipin (CL) is an important component of the inner mitochondrial membrane where it constitutes about 20% of the total lipid composition. It is essential for the optimal function of numerous enzymes that are involved in mitochondrial energy metabolism (Wikipedia). Cardiolipin biosynthesis occurs mainly in the mitochondria, but there also exists an alternative synthesis route for CDP-diacylglycerol that takes place in the endoplasmic reticulum. This second route may supplement this pathway. All membrane-localized enzymes are coloured dark green in the image. First, dihydroxyacetone phosphate (or glycerone phosphate) from glycolysis is used by the cytosolic enzyme glycerol-3-phosphate dehydrogenase [NAD(+)] to synthesize sn-glycerol 3-phosphate. Second, the mitochondrial outer membrane enzyme glycerol-3-phosphate acyltransferase esterifies an acyl-group to the sn-1 position of sn-glycerol 3-phosphate to form 1-acyl-sn-glycerol 3-phosphate (lysophosphatidic acid or LPA). Third, the enzyme 1-acyl-sn-glycerol-3-phosphate acyltransferase converts LPA into phosphatidic acid (PA or 1,2-diacyl-sn-glycerol 3-phosphate) by esterifying an acyl-group to the sn-2 position of the glycerol backbone. PA is then transferred to the inner mitochondrial membrane to continue cardiolipin synthesis. Fourth, magnesium-dependent phosphatidate cytidylyltransferase catalyzes the conversion of PA into CDP-diacylglycerol. Fifth, CDP-diacylglycerol--glycerol-3-phosphate 3-phosphatidyltransferase synthesizes phosphatidylglycerophosphate (PGP). Sixth, phosphatidylglycerophosphatase and protein-tyrosine phosphatase dephosphorylates PGP to form phosphatidylglycerol (PG). Last, cardiolipin synthase catalyzes the synthesis of cardiolipin by transferring a phosphatidyl group from a second CDP-diacylglycerol to PG. It requires a divalent metal cation cofactor.

Reactions among these elements
1. Dihydroxyacetone phosphate + NADH => Glycerol 3-phosphate + NAD; enzyme: Glycerol-3-phosphate dehydrogenase [NAD(+)], cytoplasmic (GPD1)
2. Isopentadecanoyl-CoA + Glycerol 3-phosphate => Coenzyme A + LysoPA(i-15:0/0:0); enzyme: Glycerol-3-phosphate acyltransferase

Proteins
Glycerol-3-phosphate dehydrogenase [NAD(+)], cytoplasmic (GPD1, Q5EA88); Glycerol-3-phosphate dehydrogenase [NAD(+)], cytoplasmic (GPD1, Q2HJE6); Phosphatidate cytidylyltransferase 2 (CDS2, A0JNC1); CDP-diacylglycerol--glycerol-3-phosphate 3-phosphatidyltransferase, mitochondrial (PGS1, Q2KJ28); Glycerol-3-phosphate acyltransferase; 1-Acyl-sn-glycerol-3-phosphate acyltransferase epsilon; Phosphatidylglycerophosphatase and protein-tyrosine phosphatase 1; Cardiolipin synthase

Genes in the diagram
GPAM, AGPAT4, PTPMT1, CRLS1

Metabolites
CDP-DG(i-15:0/i-20:0); CDP-DG(i-20:0/a-25:0); Coenzyme A; Cytidine monophosphate; Cytidine triphosphate; Dihydroxyacetone phosphate; Glycerol 3-phosphate; Hydrogen Ion; Isoeicosanoyl-CoA; Isopentadecanoyl-CoA; LysoPA(i-15:0/0:0); NAD; NADH; PG(16:0/16:0); Phosphate; Pyrophosphate; Water